Biotin metabolism in Clostridiales bacterium VE202-14
Subsystem of 1232452.0 (lanl/friendlyNets), a genome-scale metabolic model of Clostridiales bacterium VE202-14. It holds 4 reactions and 1 gene.
The model file names no subsystems; reactions are grouped by the subsystem or pathway that their identifiers have in BiGG, VMH, KEGG or MetaCyc, so a group may be only a fragment of its pathway.

- BIOT + ATP => PPi + Biotinyl-5-AMP in the cytosol. Biotin:CoA ligase (AMP-forming) (EC 6.2.1.11, 6.3.4.10, 6.3.4.11), encoded by MCX7951960.1.
- Biotinyl-5-AMP + Apo-[carboxylase] <=> AMP + H+ + Holo-[carboxylase] in the cytosol. Biotinyl-5'-AMP:apo-[carboxylase] ligase (AMP-forming) (EC 6.3.4.10, 6.3.4.11, 6.3.4.15), encoded by MCX7951960.1.
- 8-Amino-7-oxononanoate + S-Adenosyl-L-methionine => 7-8-Diaminononanoate + S-Adenosyl-4-methylthio-2-oxobutanoate in the cytosol. S-Adenosyl-L-methionine:8-amino-7-oxononanoate aminotransferase (EC 2.6.1.62), no gene assigned.
- ATP + CO2 + 7-8-Diaminononanoate => ADP + Phosphate + 3 H+ + Dethiobiotin in the cytosol. 7,8-Diaminononanoate:carbon-dioxide cyclo-ligase (EC 6.3.3.3), no gene assigned.